One subsystem of AGORA2 Escherichia coli MP021552 12, a genome-scale metabolic model of Escherichia coli MP021552 12, version 2.01: 18 reactions and 35 genes.

1. 2-Hydroxybutyrate:NAD+ Oxidoreductase, EC 1.1.1.27
   2-Hydroxybutyrate + NAD+ <=> 2-Oxobutanoate + H+ + NADH  (cytosol)
   Genes: ECMP02155212_RS06620
   Rhea 36374; KEGG R01000; MetaNetX MNXR94796

2. 2-Oxobutanoate formate lyase, EC 2.3.1.54
   2-Oxobutanoate + CoA => Formate + Propanoyl-CoA  (cytosol)
   Genes: (ECMP02155212_RS04895 or ECMP02155212_RS09095 or ECMP02155212_RS20560 or ECMP02155212_RS20090) or ECMP02155212_RS09095
   MetaNetX MNXR3938

3. Acylyl-CoA reductase
   H+ + NADPH + acryloyl-CoA(4-) <=> NADP+ + Propanoyl-CoA  (cytosol)
   Genes: WP_001481726.1

4. 2-Methylcitrate Synthase, EC 2.3.3.5
   H2O + Oxaloacetate + Propanoyl-CoA => 2-methylcitrate(3-) + CoA + H+  (cytosol)
   Genes: (WP_001285909.1 or ECMP02155212_RS23615) or ECMP02155212_RS04605
   Rhea 23783; KEGG R00931; MetaNetX MNXR101417

5. 2-methylcitrate dehydratase, EC 4.2.1.79
   2-methylcitrate(3-) => (Z)-but-2-ene-1,2,3-tricarboxylate + H2O  (cytosol)
   Genes: WP_001371961.1 or ECMP02155212_RS23610
   MetaNetX MNXR33677

6. 2-methylisocitrate dehydratase, EC 4.2.1.99
   (Z)-but-2-ene-1,2,3-tricarboxylate + H2O => (2S,3R)-3-hydroxybutane-1,2,3-tricarboxylate  (cytosol)

7. methylisocitrate lyase, EC 4.1.3.30
   (2S,3R)-3-hydroxybutane-1,2,3-tricarboxylate <=> Pyruvate + Succinate  (cytosol)
   Genes: WP_001680613.1 or ECMP02155212_RS23620
   MetaNetX MNXR3442

8. Malonyl CoA pyruvate carboxytransferase
   Malonyl-CoA + Pyruvate <=> Acetyl-CoA + Oxaloacetate  (cytosol)
   Genes: ECMP02155212_RS03270
   MetaNetX MNXR14578

9. S 2 Methyl 3 oxopropanoyl CoA pyruvate carboxyltransferase
   (S)-methylmalonyl-CoA(5-) + Pyruvate <=> Oxaloacetate + Propanoyl-CoA  (cytosol)
   Genes: ECMP02155212_RS03270
   MetaNetX MNXR84576

10. Propanoyl-CoA:acetyl-CoA C-acyltransferase
   choloyl-CoA(4-) + Propanoyl-CoA <=> 3alpha,7alpha,12alpha-trihydroxy-24-oxo-5beta-cholestan-26-oyl-CoA(4-) + CoA  (cytosol)
   Genes: ECMP02155212_RS23570 or WP_001680615.1

11. Phosphate acetyltransferase, EC 2.3.1.8
   phosphate + Propanoyl-CoA => CoA + Propanoyl phosphate  (cytosol)
   Genes: ECMP02155212_RS13250 or WP_001456385.1
   MetaNetX MNXR4501

12. Propionate kinase, EC 2.7.2.1
   ADP + Propanoyl phosphate <=> ATP + Propionate  (cytosol)
   Genes: (ECMP02155212_RS09090 or ECMP02155212_RS13255 or WP_000095707.1) or (ECMP02155212_RS09090 or WP_001297162.1) or (WP_001297162.1 or ECMP02155212_RS09090)
   MetaNetX MNXR4375

13. Acetate Coenzyme A Ligase (ADP-Forming), EC 6.2.1.13
   ATP + CoA + Propionate => ADP + phosphate + Propanoyl-CoA  (cytosol)
   Genes: (WP_000010280.1 or ECMP02155212_RS23605) and (WP_000078239.1 or ECMP02155212_RS04195)
   MetaNetX MNXR95221

14. Acetyl Coenzyme A Synthase (Propionate), EC 6.2.1.17
   ATP + CoA + Propionate => AMP + Propanoyl-CoA + Diphosphate  (cytosol)
   Genes: WP_000010280.1 or ECMP02155212_RS23605
   MetaNetX MNXR95222

15. 3-Hydroxypropionate Dehydrogenase, EC 1.1.1.59
   3-hydroxypropionate + NAD+ <=> H+ + 3-oxopropanoate + NADH  (cytosol)
   Genes: ECMP02155212_RS21295
   MetaNetX MNXR161

16. 3-Oxopropanoate:NADP+ oxidoreductase (decarboxylating, CoA-acetylating)
   CoA + 3-oxopropanoate + NADP+ <=> H+ + Malonyl-CoA + NADPH  (cytosol)
   Genes: WP_001374335.1 or WP_001681646.1 or ECMP02155212_RS07600
   MetaNetX MNXR8994

17. Acetoacetyl Coenzyme A:Acetate Coa-Transferase, EC 6.2.1.16
   Acetoacetate + ATP + CoA => Acetoacetyl-CoA + AMP + Diphosphate  (cytosol)
   Genes: (ECMP02155212_RS15715 or WP_032181071.1 or ECMP02155212_RS09860) and unknown gene
   Rhea 16120; KEGG R01357; MetaNetX MNXR95136

18. Methylmalonyl-CoA mutase, EC 5.4.99.2
   Succinyl-CoA <=> (R)-methylmalonyl-CoA(5-)  (cytosol)
   Genes: WP_000064242.1 or ECMP02155212_RS10205
   MetaNetX MNXR3604

Genes: ECMP02155212_RS06620, ECMP02155212_RS21295, ECMP02155212_RS15715, WP_032181071.1, ECMP02155212_RS09860, WP_000010280.1, ECMP02155212_RS23605, WP_000078239.1, ECMP02155212_RS04195, WP_001481726.1, ECMP02155212_RS03270, WP_001371961.1, ECMP02155212_RS23610, WP_001680613.1, ECMP02155212_RS23620, WP_001285909.1, ECMP02155212_RS23615, ECMP02155212_RS04605, WP_000064242.1, ECMP02155212_RS10205, WP_001374335.1, WP_001681646.1, ECMP02155212_RS07600, ECMP02155212_RS04895, ECMP02155212_RS09095, ECMP02155212_RS20560, ECMP02155212_RS20090, ECMP02155212_RS09090, ECMP02155212_RS13255, WP_000095707.1, WP_001297162.1, ECMP02155212_RS23570, WP_001680615.1, ECMP02155212_RS13250, WP_001456385.1

Subsystem: Propanoate metabolism